tetrapyrrole biosynthesis II (from glycine) in Phycisphaera mikurensis
Subsystem of Phycisphaera-mikurensis (paromita98/RECONSTRUCTION-OF-GENOME-SCALE-METABOLIC-MODEL), a genome-scale metabolic model of Phycisphaera mikurensis. It holds 3 reactions and 2 genes.

1. 5-aminolevulinate hydro-lyase (adding 5-aminolevulinate and cyclizing; porphobilinogen-forming) (rxn00029_c0), EC 4.2.1.24
   2 5-Aminolevulinate => H+ + 2 H2O + Porphobilinogen  (cytosol)
   Genes: NC_017080_1_3105427_3104459

2. porphobilinogen:(4-[2-carboxyethyl]-3-[carboxymethyl]pyrrol-2-yl)methyltransferase (hydrolysing) (rxn00060_c0), EC 2.5.1.61, 4.3.1.8
   H2O + 4 Porphobilinogen => 4 NH3 + Hydroxymethylbilane  (cytosol)

3. Hydroxymethylbilane hydro-lyase(cyclizing) (rxn02264_c0), EC 4.2.1.75
   Hydroxymethylbilane <=> H2O + UroporphyrinogenIII  (cytosol)
   Genes: NC_017080_1_757894_759447